AGORA2 Shigella dysenteriae 155 74: Valine, leucine, and isoleucine metabolism
Organism: Shigella dysenteriae 155 74
29 reactions and 29 genes.

1. acyl-CoA dehydrogenase (Isobutiryl-CoA) (ACOADH2), EC 1.3.8.1
   2 isobutyryl-CoA(4-) + O2 → 2 2-Methylprop-2-enoyl-CoA + 2 H2O  (cytosol)
   Genes: SD15574_RS18990

2. dihydroxy-acid dehydratase (2,3-dihydroxy-3-methylbutanoate) (DHAD1), EC 4.2.1.9
   (R)-2,3-Dihydroxy-3-methylbutanoate → 3-methyl-2-oxobutanoate + H2O  (cytosol)
   Genes: 766142.3.4633.peg

3. 3-methyl-2-oxobutanoate synthase (3MOBS), EC 2.3.3.13, 4.1.3.12
   3-Carboxy-3-hydroxy-4-methylpentanoate + CoA + H+ ⇌ 3-methyl-2-oxobutanoate + Acetyl-CoA + H2O  (cytosol)
   Genes: 766142.3.192.peg

4. Valine Transaminase (VALTA), EC 2.6.1.42, 2.6.1.6
   2-Oxoglutarate + L-valine ⇌ 3-methyl-2-oxobutanoate + L-glutamate  (cytosol)
   Genes: 766142.3.4634_18.peg

5. Valine-pyruvate aminotransferase, reversible (VPAMTr), EC 2.6.1.66
   Pyruvate + L-valine ⇌ 3-methyl-2-oxobutanoate + L-alanine  (cytosol)
   Genes: 766142.3.4719.peg

6. Isoleucine Transaminase (ILETA), EC 2.6.1.42
   2-Oxoglutarate + L-isoleucine ⇌ 3-methyl-2-oxopentanoate + L-glutamate  (cytosol)
   Genes: 766142.3.4634_18.peg

7. 2-oxoisovalerate dehydrogenase (acylating; 3-methyl-2-oxopentanoate) (OIVD3), EC 1.2.1.25
   3-methyl-2-oxopentanoate + CoA + NAD+ → 2-methylbutanoyl-CoA(4-) + CO2 + NADH  (cytosol)

8. (S)-2-methylbutanoyl-CoA:oxygen 2,3-oxidoreductase (ACOAD20), EC 1.3.8.1
   2 2-methylbutanoyl-CoA(4-) + O2 → 2 2-methylcrotonoyl-CoA(4-) + 2 H2O  (cytosol)
   Genes: SD15574_RS18990

9. Leucine Transaminase (LEUTA), EC 2.6.1.42, 2.6.1.6, 2.6.1.67
   2-Oxoglutarate + L-leucine ⇌ 4-methyl-2-oxopentanoate + L-glutamate  (cytosol)
   Genes: 766142.3.4634_18.peg

10. 2-oxoisovalerate dehydrogenase (acylating; 4-methyl-2-oxopentaoate) (OIVD1r), EC 1.2.1.25
   4-methyl-2-oxopentanoate + CoA + NAD+ ⇌ CO2 + Isovaleryl-CoA + NADH  (cytosol)

11. 3 hydroxyisobutyrate dehydrogenase (HIBD), EC 1.1.1.31
   3-hydroxy-2-methylpropanoate + NAD+ → 2-methyl-3-oxopropanoate + H+ + NADH  (cytosol)
   Genes: SD15574_RS03540 or SD15574_RS11085

12. (2R,3S)-3-methylmalate:NAD+ oxidoreductase (IPMD2)
   D-erythro-3-Methylmalate + NAD+ → 2-Oxobutanoate + CO2 + NADH  (cytosol)
   Genes: 766142.3.191.peg

13. (S)-2-Aceto-2-hydroxybutanoate pyruvate-lyase (carboxylating) (ACHBPL), EC 2.2.1.6
   2-Oxobutanoate + Hydroxy ethyl Thiamin diphosphate ⇌ (S)-2-Aceto-2-hydroxybutanoate + Thiamine diphosphate  (cytosol)
   Genes: 766142.3.199_6.peg or 766142.3.200_7.peg or 766142.3.4635_7.peg or 766142.3.4636_6.peg or 766142.3.4819_7.peg or 766142.3.4820_6.peg

14. (S)-2-Aceto-2-hydroxybutanoate isomerase (2AHBUTI), EC 1.1.1.86, 5.4.99.3
   (S)-2-Aceto-2-hydroxybutanoate ⇌ (R)-3-Hydroxy-3-methyl-2-oxopentanoate  (cytosol)
   Genes: SD15574_RS03180

15. (R)-2,3-Dihydroxy-3-methylpentanoate:NADP+ oxidoreductase (23DHMPO), EC 1.1.1.86
   (R)-2,3-Dihydroxy-3-methylpentanoate + NADP+ ⇌ (R)-3-Hydroxy-3-methyl-2-oxopentanoate + H+ + NADPH  (cytosol)
   Genes: SD15574_RS03180

16. ketol-acid reductoisomerase (2-Acetolactate) (KARA2), EC 1.1.1.86
   (S)-2-Aceto-2-hydroxybutanoate + H+ + NADPH ⇌ (R)-2,3-Dihydroxy-3-methylpentanoate + NADP+  (cytosol)
   Genes: 766142.3.4630.peg

17. Dihydroxy-acid dehydratase (2,3-dihydroxy-3-methylpentanoate) (DHAD2), EC 4.2.1.9
   (R)-2,3-Dihydroxy-3-methylpentanoate → 3-methyl-2-oxopentanoate + H2O  (cytosol)
   Genes: 766142.3.4633.peg

18. pyruvatethiamin diphosphate acetaldehydetransferase (ACLS_a), EC 2.2.1.6
   H+ + Pyruvate + Thiamine diphosphate → CO2 + Hydroxy ethyl Thiamin diphosphate  (cytosol)
   Genes: ((SD15574_RS03150 or SD15574_RS02355 or SD15574_RS21365) and (SD15574_RS03155 or SD15574_RS21360 or SD15574_RS02360)) or SD15574_RS21195

19. 2-Acetolactate pyruvate-lyase (carboxylating) (ACLS_b), EC 2.2.1.6
   (S)-2-Acetolactate + Thiamine diphosphate ⇌ Hydroxy ethyl Thiamin diphosphate + Pyruvate  (cytosol)
   Genes: 766142.3.199_6.peg or 766142.3.200_7.peg or 766142.3.4635_7.peg or 766142.3.4636_6.peg or 766142.3.4819_7.peg or 766142.3.4820_6.peg

20. Lipoamide synthase (LPAMS), EC 1.2.4.1
   S-Acetyldihydrolipoamide + Thiamine diphosphate → Hydroxy ethyl Thiamin diphosphate + lipoamide  (cytosol)
   Genes: SD15574_RS21195

21. 3-isopropylmalate dehydrogenase (EC 1.1.1.85) (IPMDr)
   3-Carboxy-2-hydroxy-4-methylpentanoate + NAD+ ⇌ 3-Carboxy-4-methyl-2-oxopentanoate + H+ + NADH  (cytosol)
   Genes: 766142.3.191.peg

22. 2-Oxo-4-methyl-3-carboxypentanoate decarboxylation (OMCDC), EC 1.1.1.85
   3-Carboxy-4-methyl-2-oxopentanoate + H+ → 4-methyl-2-oxopentanoate + CO2  (cytosol)

23. 3-isopropylmalate dehydratase (IPPMIa), EC 4.2.1.33
   3-Carboxy-2-hydroxy-4-methylpentanoate ⇌ 2-Isopropylmaleate + H2O  (cytosol)
   Genes: 766142.3.189_16.peg or 766142.3.190_15.peg

24. 2-isopropylmalate hydratase (IPPMIb), EC 4.2.1.33
   2-Isopropylmaleate + H2O ⇌ 3-Carboxy-3-hydroxy-4-methylpentanoate  (cytosol)
   Genes: 766142.3.189_16.peg or 766142.3.190_15.peg

25. ketol-acid reductoisomerase (2,3-dihydroxy-3-methylbutanoate) (KARA1), EC 1.1.1.86
   (R)-2,3-Dihydroxy-3-methylbutanoate + NADP+ ⇌ (S)-2-Acetolactate + H+ + NADPH  (cytosol)
   Genes: 766142.3.4630.peg

26. (S)-2-Acetolactate isomerase (ALACI), EC 5.4.99.3, 1.1.1.86
   (S)-2-Acetolactate ⇌ 2-Oxo-3-hydroxyisovalerate  (cytosol)
   Genes: 766142.3.4630.peg

27. ketol-acid reductoisomerase (2,3-dihydroxy-3-methylbutanoate) (KARA3), EC 1.1.1.86
   (R)-2,3-Dihydroxy-3-methylbutanoate + NADP+ ⇌ 2-Oxo-3-hydroxyisovalerate + H+ + NADPH  (cytosol)
   Genes: 766142.3.4630.peg

28. 2-Methylacetyl-CoA thiolase (MACCOAT), EC 2.3.1.16
   2-methylacetoacetyl-CoA(4-) + CoA → Acetyl-CoA + Propanoyl-CoA  (cytosol)
   Genes: SD15574_RS11080 or SD15574_RS17380 or SD15574_RS03535

29. Methylmalonyl Coenzyme A Decarboxylase (MMCD), EC 4.1.1.9
   H+ + (S)-methylmalonyl-CoA(5-) → CO2 + Propanoyl-CoA  (cytosol)
   Genes: SD15574_RS08240

Genes: SD15574_RS03180, 766142.3.192.peg, 766142.3.199_6.peg, 766142.3.200_7.peg, 766142.3.4635_7.peg, 766142.3.4636_6.peg, 766142.3.4819_7.peg, 766142.3.4820_6.peg, SD15574_RS03150, SD15574_RS02355, SD15574_RS21365, SD15574_RS03155, SD15574_RS21360, SD15574_RS02360, SD15574_RS21195, SD15574_RS18990, 766142.3.4630.peg, 766142.3.4633.peg, SD15574_RS03540, SD15574_RS11085, 766142.3.4634_18.peg, 766142.3.191.peg, 766142.3.189_16.peg, 766142.3.190_15.peg, SD15574_RS11080, SD15574_RS17380, SD15574_RS03535, SD15574_RS08240, 766142.3.4719.peg